AGORA 1.03 Yersinia enterocolitica subsp. enterocolitica 8081: Plant polysaccharide degradation
Organism: Yersinia enterocolitica subsp. enterocolitica 8081
4 reactions and 1 gene.

1. Beta-2-1 fructan degradation, extracellular
   2 H2O + Kestose (2 fru, 1 glc inulin-type fructo-oligosaccharide) => 2 D-Fructose + D-glucose  (extracellular space)

2. Beta-2-1 fructan degradation, extracellular
   4 H2O + Kestopentaose (4 fru, 1 glc inulin-type fructo-oligosaccharide) => 4 D-Fructose + D-glucose  (extracellular space)

3. Beta-2-1 fructan degradation, extracellular
   3 H2O + Kestotetraose (3 fru, 1 glc inulin-type fructo-oligosaccharide) => 3 D-Fructose + D-glucose  (extracellular space)

4. raffinose hydrolyzing enzyme, EC 3.2.1.26
   H2O + Raffinose => D-Fructose + Melibiose  (cytosol)
   Genes: g.26596.CDS.919